# Microbial metabolism in diverse environments - Citrobacter sp. CRE-46 (part 2 of 2)
KEGG pathway cie01120
Organism: Citrobacter sp. CRE-46 (Prokaryotes > Bacteria > Enterobacteria > Citrobacter)
Projected from a reference pathway through KEGG orthologs, so not all of it need apply to this organism.
Only part of this genome's gene assignments is listed here.

[Further reactions]
  2-Oxoglutarate <=> Succinyl-CoA. 2-Oxoglutarate + CoA + NAD+ <=> Succinyl-CoA + CO2 + NADH + H+ (R08549, EC 1.2.1.105). Catalysed by 2-oxoglutarate dehydrogenase E1 component: AN232_22770; dihydrolipoyl dehydrogenase: lpdA; 2-oxoglutarate dehydrogenase E2 component (dihydrolipoamide succinyltransferase): AN232_22765.
  4-Aminobutanoate <=> Succinate semialdehyde. 4-Aminobutanoate + 2-Oxoglutarate <=> Succinate semialdehyde + L-Glutamate (R01648, EC 2.6.1.19). Catalysed by 4-aminobutyrate aminotransferase: AN232_18825; 4-aminobutyrate aminotransferase / (S)-3-amino-2-methylpropionate transaminase / 5-aminovalerate transaminase: AN232_10165.
  L-Glutamate <=> L-Glutamyl-tRNA(Glu). tRNA(Glu) + L-Glutamate + ATP <=> L-Glutamyl-tRNA(Glu) + Diphosphate + AMP (R05578, EC 6.1.1.17). Catalysed by glutamyl-tRNA synthetase: AN232_11700.
  L-Glutamyl-tRNA(Glu) <=> (S)-4-Amino-5-oxopentanoate. L-Glutamyl-tRNA(Glu) + NADPH + H+ <=> (S)-4-Amino-5-oxopentanoate + tRNA(Glu) + NADP+ (R04109, EC 1.2.1.70). Catalysed by glutamyl-tRNA reductase: AN232_16615.
  (S)-4-Amino-5-oxopentanoate <=> 5-Aminolevulinate. 5-Aminolevulinate <=> (S)-4-Amino-5-oxopentanoate (R02272, EC 5.4.3.8). Catalysed by glutamate-1-semialdehyde 2,1-aminomutase: hemL (AN232_25695).
  5-Aminolevulinate <=> Porphobilinogen. 2 5-Aminolevulinate <=> Porphobilinogen + 2 H2O (R00036, EC 4.2.1.24). Catalysed by porphobilinogen synthase: AN232_24535.
  Porphobilinogen <=> Hydroxymethylbilane. 4 Porphobilinogen + H2O <=> Hydroxymethylbilane + 4 Ammonia (R00084, EC 2.5.1.61). Catalysed by hydroxymethylbilane synthase: AN232_03990.
  Hydroxymethylbilane <=> Uroporphyrinogen III. Hydroxymethylbilane <=> Uroporphyrinogen III + H2O (R03165, EC 4.2.1.75). Catalysed by uroporphyrinogen-III synthase: AN232_03995.
  Uroporphyrinogen III <=> Precorrin 2. 2 S-Adenosyl-L-methionine + Uroporphyrinogen III <=> 2 S-Adenosyl-L-homocysteine + Precorrin 2 (R03194, EC 2.1.1.107). Catalysed by uroporphyrin-III C-methyltransferase / precorrin-2 dehydrogenase / sirohydrochlorin ferrochelatase: cobA (AN232_06300); uroporphyrin-III C-methyltransferase: cobA (AN232_22745); uroporphyrin-III C-methyltransferase: AN232_04000.
  Precorrin 2 <=> Sirohydrochlorin. Precorrin 2 + NAD+ <=> Sirohydrochlorin + NADH + H+ (R03947, EC 1.3.1.76). Catalysed by uroporphyrin-III C-methyltransferase / precorrin-2 dehydrogenase / sirohydrochlorin ferrochelatase: cobA.
  Isocitrate <=> Glyoxylate. Isocitrate <=> Succinate + Glyoxylate (R00479, EC 4.1.3.1). Catalysed by isocitrate/methylisocitrate lyase: AN232_02860.
  3-Phospho-D-glycerate <=> 3-Phosphonooxypyruvate. 3-Phospho-D-glycerate + NAD+ <=> 3-Phosphonooxypyruvate + NADH + H+ (R01513, EC 1.1.1.95). Catalysed by D-3-phosphoglycerate dehydrogenase / 2-oxoglutarate reductase: AN232_08775.
  Glycerone phosphate <=> Methylglyoxal. Glycerone phosphate <=> Methylglyoxal + Orthophosphate (R01016, EC 4.2.3.3). Catalysed by methylglyoxal synthase: mgsA (AN232_21620).
  D-Ribose 5-phosphate <=> 5-Phospho-alpha-D-ribose 1-diphosphate. ATP + D-Ribose 5-phosphate <=> AMP + 5-Phospho-alpha-D-ribose 1-diphosphate (R01049, EC 2.7.6.1). Catalysed by ribose-phosphate pyrophosphokinase: AN232_06395, AN232_16600.
  L-Serine <=> O-Acetyl-L-serine. L-Serine + Acetyl-CoA <=> O-Acetyl-L-serine + CoA (R00586, EC 2.3.1.30). Catalysed by serine O-acetyltransferase: AN232_05165.
  Hydrogen sulfide + O-Acetyl-L-serine <=> Acetate + L-Cysteine. O-Acetyl-L-serine + Hydrogen sulfide <=> L-Cysteine + Acetate (R00897, EC 2.5.1.47). Catalysed by cysteine synthase: cysK (AN232_11620), AN232_24085.
  L-Serine <=> 5,10-Methylenetetrahydromethanopterin. L-Serine + 5,6,7,8-Tetrahydromethanopterin <=> 5,10-Methylenetetrahydromethanopterin + Glycine + H2O (R09099, EC 2.1.2.1). Catalysed by glycine hydroxymethyltransferase: AN232_10830.
  2-Phospho-D-glycerate <=> 3-Phospho-D-glycerate (R01518, EC 5.4.2.11, 5.4.2.12). Catalysed by 2,3-bisphosphoglycerate-dependent phosphoglycerate mutase: AN232_22570; 2,3-bisphosphoglycerate-independent phosphoglycerate mutase: AN232_05135; 2,3-bisphosphoglycerate-dependent phosphoglycerate mutase: AN232_00215.
  alpha-D-Glucose 6-phosphate <=> beta-D-Fructose 6-phosphate (R02740, EC 5.3.1.9). Catalysed by glucose-6-phosphate isomerase: AN232_02730.
  4-Maleylacetoacetate <=> 4-Fumarylacetoacetate (R03181, EC 5.2.1.2). Catalysed by maleylacetoacetate isomerase: maiA (AN232_13140).
  2,5-Dihydroxybenzoate <=> Maleylpyruvate. 2,5-Dihydroxybenzoate + Oxygen <=> Maleylpyruvate (R02656, EC 1.13.11.4). Catalysed by gentisate 1,2-dioxygenase: gtdA (AN232_13130).
  3-Fumarylpyruvate <=> Fumarate + Pyruvate. 3-Fumarylpyruvate + H2O <=> Fumarate + Pyruvate (R01085, EC 3.7.1.20). Catalysed by fumarylpyruvate hydrolase: AN232_13135.
  4-Hydroxybenzoate <=> Phenol. 4-Hydroxybenzoate <=> Phenol + CO2 (R01238, EC 4.1.1.61). Catalysed by vanillate/4-hydroxybenzoate decarboxylase subunit C: AN232_09645; flavin prenyltransferase: AN232_08920, AN232_09640, AN232_12260; vanillate/4-hydroxybenzoate decarboxylase subunit D: AN232_09650.
  Formate <=> CO2. Formate + NAD+ <=> H+ + CO2 + NADH (R00519, EC 1.17.1.9). Catalysed by formate dehydrogenase major subunit: AN232_03550, fdnG (AN232_03555); formate dehydrogenase iron-sulfur subunit: fdxH (AN232_03560); formate dehydrogenase subunit gamma: AN232_03565.
  3-Hydroxybenzoate <=> 2,5-Dihydroxybenzoate. 3-Hydroxybenzoate + Oxygen + NADH + H+ <=> 2,5-Dihydroxybenzoate + NAD+ + H2O (R02589, EC 1.14.13.24). Catalysed by 3-hydroxybenzoate 6-monooxygenase: AN232_13145.
  S-(Hydroxymethyl)glutathione <=> S-Formylglutathione. S-(Hydroxymethyl)glutathione + NAD+ <=> S-Formylglutathione + NADH + H+ (R06983, EC 1.1.1.284). Catalysed by S-(hydroxymethyl)glutathione dehydrogenase / alcohol dehydrogenase: AN232_17470.
  S-Formylglutathione <=> Formate. S-Formylglutathione + H2O <=> Formate + Glutathione (R00527, EC 3.1.2.12). Catalysed by S-formylglutathione hydrolase: fghA (AN232_13045).
  D-Gluconic acid <=> 6-Phospho-D-gluconate. ATP + D-Gluconic acid <=> ADP + 6-Phospho-D-gluconate (R01737, EC 2.7.1.12). Catalysed by gluconokinase: AN232_00925, AN232_06020.
  D-Gluconic acid <=> 2-Keto-D-gluconic acid. D-Gluconic acid + NADP+ <=> 2-Keto-D-gluconic acid + NADPH + H+ (R01739, EC 1.1.1.215). Catalysed by glyoxylate/hydroxypyruvate/2-ketogluconate reductase: AN232_05415.
  2-Dehydro-3-deoxy-D-gluconate <=> (4S)-4,6-Dihydroxy-2,5-dioxohexanoate. 2-Dehydro-3-deoxy-D-gluconate + NAD+ <=> (4S)-4,6-Dihydroxy-2,5-dioxohexanoate + NADH + H+ (R01542, EC 1.1.1.127). Catalysed by 2-dehydro-3-deoxy-D-gluconate 5-dehydrogenase: kduD (AN232_09170), kduD (AN232_19285).
  L-Aspartate 4-semialdehyde <=> (2S,4S)-4-Hydroxy-2,3,4,5-tetrahydrodipicolinate. L-Aspartate 4-semialdehyde + Pyruvate <=> (2S,4S)-4-Hydroxy-2,3,4,5-tetrahydrodipicolinate + H2O (R10147, EC 4.3.3.7). Catalysed by 4-hydroxy-tetrahydrodipicolinate synthase: AN232_07925, AN232_11325.
  L-2,4-Diaminobutanoate <=> 1,3-Diaminopropane. L-2,4-Diaminobutanoate <=> 1,3-Diaminopropane + CO2 (R07650, EC 4.1.1.86). Catalysed by L-2,4-diaminobutyrate decarboxylase: AN232_16590.
  3-Hydroxypimeloyl-CoA <=> 3-Oxopimeloyl-CoA. 3-Hydroxypimeloyl-CoA + NAD+ <=> 3-Oxopimeloyl-CoA + NADH + H+ (R05305, EC 1.1.1.35). Catalysed by 3-hydroxyacyl-CoA dehydrogenase / enoyl-CoA hydratase / 3-hydroxybutyryl-CoA epimerase: fadJ; 3-hydroxyacyl-CoA dehydrogenase / enoyl-CoA hydratase / 3-hydroxybutyryl-CoA epimerase / enoyl-CoA isomerase: fadB.
  3-Oxopimeloyl-CoA <=> Glutaryl-CoA. 3-Oxopimeloyl-CoA + CoA <=> Glutaryl-CoA + Acetyl-CoA (R05586, EC 2.3.1.16). Catalysed by acetyl-CoA acyltransferase: fadA, fadI.
  5-Hydroxyisourate <=> 5-Hydroxy-2-oxo-4-ureido-2,5-dihydro-1H-imidazole-5-carboxylate. 5-Hydroxyisourate + H2O <=> 5-Hydroxy-2-oxo-4-ureido-2,5-dihydro-1H-imidazole-5-carboxylate (R06601, EC 3.5.2.17). Catalysed by 5-hydroxyisourate hydrolase: uraH (AN232_26655).
  (S)-Allantoin <=> Allantoate. (S)-Allantoin + H2O <=> Allantoate (R02425, EC 3.5.2.5). Catalysed by allantoinase: AN232_23725.
  Urea <=> HCO3- + Ammonia. Urea + 2 H2O <=> HCO3- + 2 Ammonia (R13420, EC 3.5.1.5). Catalysed by urease subunit alpha: ureC (AN232_07990), AN232_11915; urease subunit beta: AN232_07995, AN232_11920; urease subunit gamma: AN232_08000, AN232_11925.
  Ammonia <=> L-Glutamine. ATP + L-Glutamate + Ammonia <=> ADP + Orthophosphate + L-Glutamine (R00253, EC 6.3.1.2). Catalysed by glutamine synthetase: glnA (AN232_03680).
  (S)-Ureidoglycolate <=> Oxalureate. (S)-Ureidoglycolate + NAD+ <=> Oxalureate + NADH + H+ (R02935, EC 1.1.1.350). Catalysed by ureidoglycolate dehydrogenase (NAD+): AN232_23700.
  (S)-Ureidoglycolate <=> Oxalureate. (S)-Ureidoglycolate + NADP+ <=> Oxalureate + NADPH + H+ (R02936, EC 1.1.1.154). Catalysed by ureidoglycolate dehydrogenase (NAD+): AN232_23700.
  Allantoate <=> (S)-Ureidoglycine. Allantoate + H2O <=> (S)-Ureidoglycine + Ammonia + CO2 (R02423, EC 3.5.3.9). Catalysed by allantoate deiminase: AN232_23705.
  (S)-Ureidoglycine <=> (S)-Ureidoglycolate. (S)-Ureidoglycine + H2O <=> (S)-Ureidoglycolate + Ammonia (R05554, EC 3.5.3.26). Catalysed by (S)-ureidoglycine aminohydrolase: AN232_23710.
  Dimethyl sulfide <=> Dimethyl sulfoxide. Dimethyl sulfide + Menaquinone + H2O <=> Dimethyl sulfoxide + Menaquinol (R09501, EC 1.8.5.3). Catalysed by anaerobic dimethyl sulfoxide reductase subunit A: AN232_21915; anaerobic dimethyl sulfoxide reductase subunit B: dmsB (AN232_18270), dmsB (AN232_21910); anaerobic dimethyl sulfoxide reductase subunit C: AN232_21905.
  3'-Phosphoadenylyl sulfate <=> Adenylyl sulfate. 3'-Phosphoadenylyl sulfate + H2O <=> Adenylyl sulfate + Orthophosphate (R00508, EC 3.1.3.7). Catalysed by 3'(2'), 5'-bisphosphate nucleotidase: AN232_01460.
  O-Succinyl-L-homoserine + Hydrogen sulfide <=> L-Homocysteine + Succinate (R01288, EC 2.5.1.48). Catalysed by cystathionine gamma-synthase: AN232_03250.
  Thiosulfate <=> Sulfite. Thiosulfate + Cyanide ion <=> Sulfite + Thiocyanate (R01931, EC 2.8.1.1). Catalysed by thiosulfate/3-mercaptopyruvate sulfurtransferase: AN232_10995; thiosulfate sulfurtransferase: AN232_06100.
  Thiosulfate <=> Hydrogen sulfide. Thiosulfate + Menaquinol <=> Sulfite + Hydrogen sulfide + Menaquinone (R10149, EC 1.8.5.5). Catalysed by thiosulfate reductase / polysulfide reductase chain A: AN232_13865; thiosulfate reductase electron transport protein: phsB (AN232_13870).
  Thiosulfate <=> Tetrathionate. Tetrathionate + 2 e- <=> 2 Thiosulfate (R10150). Catalysed by tetrathionate reductase subunit B: AN232_18945; tetrathionate reductase subunit C: AN232_18950.
  Carbamoyl phosphate <=> Ammonia + CO2. ATP + Ammonia + HCO3- <=> ADP + Carbamoyl phosphate + H2O (R00150, EC 2.7.2.2). Catalysed by carbamate kinase: arcC (AN232_01025), AN232_09125, AN232_23680.
  D-Glucose 1-phosphate <=> UDP-glucose. UTP + D-Glucose 1-phosphate <=> Diphosphate + UDP-glucose (R00289, EC 2.7.7.9). Catalysed by UTP--glucose-1-phosphate uridylyltransferase: AN232_13690, AN232_16770.
  UDP-glucose <=> UDP-glucuronate. UDP-glucose + H2O + 2 NAD+ <=> UDP-glucuronate + 2 NADH + 2 H+ (R00286, EC 1.1.1.22). Catalysed by UDPglucose 6-dehydrogenase: AN232_13770.
  O-Phospho-L-serine <=> L-Serine. O-Phospho-L-serine + H2O <=> L-Serine + Orthophosphate (R00582, EC 3.1.3.3). Catalysed by phosphoserine phosphatase: serB (AN232_00255).
  (R)-Lactate <=> Pyruvate. (R)-Lactate + NAD+ <=> Pyruvate + NADH + H+ (R00704, EC 1.1.1.28). Catalysed by D-lactate dehydrogenase (quinone): AN232_13185; D-lactate dehydrogenase: AN232_17365.
  Ethanol <=> Acetaldehyde. Ethanol + NADP+ <=> Acetaldehyde + NADPH + H+ (R00746, EC 1.1.1.2). Catalysed by alcohol/geraniol dehydrogenase (NADP+): AN232_00920; alcohol dehydrogenase (NADP+): AN232_17265.
  Ethanol <=> Acetaldehyde. Ethanol + NAD+ <=> Acetaldehyde + NADH + H+ (R00754, EC 1.1.1.1). Catalysed by S-(hydroxymethyl)glutathione dehydrogenase / alcohol dehydrogenase: AN232_17470; alcohol dehydrogenase: AN232_11455; acetaldehyde dehydrogenase / alcohol dehydrogenase: AN232_16785; alcohol dehydrogenase: fucO (AN232_03505), AN232_05250.
  D-Fructose 1-phosphate <=> Glycerone phosphate. D-Fructose 1-phosphate <=> Glycerone phosphate + D-Glyceraldehyde (R02568, EC 4.1.2.13). Catalysed by fructose-bisphosphate aldolase, class II: AN232_02415, AN232_04830, AN232_04835, AN232_08720; fructose-bisphosphate aldolase, class I: AN232_13375.
  D-Glucose 1-phosphate <=> alpha-D-Glucose. D-Glucose 1-phosphate + H2O <=> alpha-D-Glucose + Orthophosphate (R00947, EC 3.1.3.10). Catalysed by glucose-1-phosphatase: AN232_20660; glucose-1-phosphatase: AN232_03615.
  alpha-D-Glucose <=> beta-D-Glucose (R01602, EC 5.1.3.3). Catalysed by aldose 1-epimerase: AN232_03645, AN232_10880, galM (AN232_22565).
  beta-D-Glucose <=> beta-D-Glucose 6-phosphate. ATP + beta-D-Glucose <=> ADP + beta-D-Glucose 6-phosphate (R01600, EC 2.7.1.2). Catalysed by glucokinase: AN232_11755.
  alpha-D-Glucose <=> alpha-D-Glucose 6-phosphate. ATP + alpha-D-Glucose <=> ADP + alpha-D-Glucose 6-phosphate (R01786, EC 2.7.1.2). Catalysed by glucokinase: AN232_11755.
  D-Glucose 1-phosphate <=> alpha-D-Glucose 6-phosphate (R00959, EC 5.4.2.2). Catalysed by phosphoglucomutase: AN232_22905.
  Butanal <=> Butanoyl-CoA. Butanal + CoA + NAD+ <=> Butanoyl-CoA + NADH + H+ (R01172, EC 1.2.1.10). Catalysed by acetaldehyde dehydrogenase / alcohol dehydrogenase: AN232_16785; acetaldehyde dehydrogenase: AN232_24610.
  Butanoyl-CoA <=> Crotonoyl-CoA. Butanoyl-CoA + NAD+ <=> Crotonoyl-CoA + NADH + H+ (R01171, EC 1.3.1.44). Catalysed by enoyl-[acyl-carrier protein] reductase / trans-2-enoyl-CoA reductase (NAD+): AN232_04150.
  myo-Inositol <=> 2,4,6/3,5-Pentahydroxycyclohexanone. myo-Inositol + NAD+ <=> 2,4,6/3,5-Pentahydroxycyclohexanone + NADH + H+ (R01183, EC 1.1.1.18). Catalysed by myo-inositol 2-dehydrogenase / D-chiro-inositol 1-dehydrogenase: iolG (AN232_01290), AN232_01320.
  2,4,6/3,5-Pentahydroxycyclohexanone <=> 3D-3,5/4-Trihydroxycyclohexane-1,2-dione. 2,4,6/3,5-Pentahydroxycyclohexanone <=> 3D-3,5/4-Trihydroxycyclohexane-1,2-dione + H2O (R02782, EC 4.2.1.44). Catalysed by inosose dehydratase: iolE (AN232_01325).
  3D-3,5/4-Trihydroxycyclohexane-1,2-dione <=> 5-Deoxy-D-glucuronate. 3D-3,5/4-Trihydroxycyclohexane-1,2-dione + H2O <=> 5-Deoxy-D-glucuronate (R08603, EC 3.7.1.22). Catalysed by 3D-(3,5/4)-trihydroxycyclohexane-1,2-dione acylhydrolase (decyclizing): iolD (AN232_01295).
  5-Deoxy-D-glucuronate <=> 2-Deoxy-5-keto-D-gluconic acid (R08503, EC 5.3.1.30). Catalysed by 5-deoxy-glucuronate isomerase: iolB (AN232_01345).
  2-Deoxy-5-keto-D-gluconic acid <=> 2-Deoxy-5-keto-D-gluconic acid 6-phosphate. 2-Deoxy-5-keto-D-gluconic acid + ATP <=> 2-Deoxy-5-keto-D-gluconic acid 6-phosphate + ADP (R05661, EC 2.7.1.92). Catalysed by 5-dehydro-2-deoxygluconokinase: iolC (AN232_01300).
  Benzoyl phosphate <=> Benzoate. Benzoyl phosphate + H2O <=> Benzoate + Orthophosphate (R01421, EC 3.6.1.7). Catalysed by acylphosphatase: AN232_21585.
  D-Glucuronate <=> D-Fructuronate (R01482, EC 5.3.1.12). Catalysed by glucuronate isomerase: AN232_07770.
  Pyridoxamine <=> Pyridoxal. Pyridoxamine + H2O + Oxygen <=> Pyridoxal + Ammonia + Hydrogen peroxide (R01710, EC 1.4.3.5). Catalysed by pyridoxamine 5'-phosphate oxidase: pdxH (AN232_18595).
  Pyridoxine <=> Pyridoxal. Pyridoxine + Oxygen <=> Pyridoxal + Hydrogen peroxide (R01711, EC 1.4.3.5). Catalysed by pyridoxamine 5'-phosphate oxidase: pdxH.
  L-Homoserine <=> O-Phospho-L-homoserine. ATP + L-Homoserine <=> ADP + O-Phospho-L-homoserine (R01771, EC 2.7.1.39). Catalysed by homoserine kinase: AN232_00160.
  O-Phospho-L-homoserine <=> L-Threonine. O-Phospho-L-homoserine + H2O <=> L-Threonine + Orthophosphate (R01466, EC 4.2.3.1). Catalysed by threonine synthase: AN232_00155.
  L-Threonine <=> Glycine. L-Threonine <=> Glycine + Acetaldehyde (R00751, EC 4.1.2.48). Catalysed by threonine aldolase: AN232_13435.
  L-Homoserine <=> L-Aspartate 4-semialdehyde. L-Homoserine + NAD+ <=> L-Aspartate 4-semialdehyde + NADH + H+ (R01773, EC 1.1.1.3). Catalysed by bifunctional aspartokinase / homoserine dehydrogenase 1: AN232_00165; bifunctional aspartokinase / homoserine dehydrogenase 2: metL.
  L-Homoserine <=> L-Aspartate 4-semialdehyde. L-Homoserine + NADP+ <=> L-Aspartate 4-semialdehyde + NADPH + H+ (R01775, EC 1.1.1.3). Catalysed by bifunctional aspartokinase / homoserine dehydrogenase 1: AN232_00165; bifunctional aspartokinase / homoserine dehydrogenase 2: metL.
  L-Homoserine <=> O-Succinyl-L-homoserine. Succinyl-CoA + L-Homoserine <=> CoA + O-Succinyl-L-homoserine (R01777, EC 2.3.1.46). Catalysed by homoserine O-succinyltransferase/O-acetyltransferase: AN232_02870.
  Pectin <=> Pectate. Pectin + n H2O <=> n Methanol + Pectate (R02362, EC 3.1.1.11). Catalysed by pectinesterase: AN232_22500.
  L-Rhamnose <=> L-Rhamnulose (R02437, EC 5.3.1.14). Catalysed by L-rhamnose isomerase: rhaA (AN232_03490).
  L-Rhamnulose <=> L-Rhamnulose 1-phosphate. ATP + L-Rhamnulose <=> ADP + L-Rhamnulose 1-phosphate (R03014, EC 2.7.1.5). Catalysed by rhamnulokinase: AN232_03485.
  L-Rhamnulose 1-phosphate <=> (S)-Lactaldehyde + Glycerone phosphate. L-Rhamnulose 1-phosphate <=> Glycerone phosphate + (S)-Lactaldehyde (R02263, EC 4.1.2.19). Catalysed by rhamnulose-1-phosphate aldolase: AN232_03500.
  (S)-Lactaldehyde <=> (S)-Lactate. (S)-Lactaldehyde + NAD+ + H2O <=> (S)-Lactate + NADH + H+ (R01446, EC 1.2.1.22). Catalysed by lactaldehyde dehydrogenase / glycolaldehyde dehydrogenase: AN232_17410.
  D-Mannonate <=> D-Fructuronate. D-Mannonate + NAD+ <=> D-Fructuronate + NADH + H+ (R02454, EC 1.1.1.57). Catalysed by fructuronate reductase: AN232_00650, AN232_05745, AN232_18220.
  Trimethylamine N-oxide <=> Trimethylamine. Trimethylamine + 2 Ferricytochrome c + H2O <=> Trimethylamine N-oxide + 2 Ferrocytochrome c + 2 H+ (R02560, EC 1.7.2.3). Catalysed by trimethylamine-N-oxide reductase (cytochrome c): AN232_12935; trimethylamine-N-oxide reductase (cytochrome c): AN232_20520.
  N-Succinyl-LL-2,6-diaminoheptanedioate <=> LL-2,6-Diaminoheptanedioate. N-Succinyl-LL-2,6-diaminoheptanedioate + H2O <=> Succinate + LL-2,6-Diaminoheptanedioate (R02734, EC 3.5.1.18). Catalysed by succinyl-diaminopimelate desuccinylase: AN232_11360.
  LL-2,6-Diaminoheptanedioate <=> meso-2,6-Diaminoheptanedioate (R02735, EC 5.1.1.7). Catalysed by diaminopimelate epimerase: AN232_03970.
  meso-2,6-Diaminoheptanedioate <=> L-Lysine. meso-2,6-Diaminoheptanedioate <=> L-Lysine + CO2 (R00451, EC 4.1.1.20). Catalysed by diaminopimelate decarboxylase: AN232_09195.
  Oxamate + Carbamoyl phosphate <=> Oxalureate. Carbamoyl phosphate + Oxamate <=> Orthophosphate + Oxalureate (R02937, EC 2.1.3.5). Catalysed by oxamate carbamoyltransferase subunit AllF: AN232_23695.
  L-Fucose <=> L-Fuculose (R03163, EC 5.3.1.25, 5.3.1.3). Catalysed by L-fucose/D-arabinose isomerase: fucI (AN232_09390).
  L-Fuculose <=> L-Fuculose 1-phosphate. ATP + L-Fuculose <=> ADP + L-Fuculose 1-phosphate (R03241, EC 2.7.1.51). Catalysed by L-fuculokinase: AN232_09385.
  L-Fuculose 1-phosphate <=> (S)-Lactaldehyde + Glycerone phosphate. L-Fuculose 1-phosphate <=> Glycerone phosphate + (S)-Lactaldehyde (R02262, EC 4.1.2.17). Catalysed by L-fuculose-phosphate aldolase: fucA (AN232_09420).
  D-Fructose <=> D-Fructose 1-phosphate. Protein N(pi)-phospho-L-histidine + D-Fructose <=> Protein histidine + D-Fructose 1-phosphate (R03232, EC 2.7.1.202). Catalysed by fructose PTS system EIIA component: AN232_04815; fructose PTS system EIIB component: AN232_04820; fructose PTS system EIIBC or EIIC component: AN232_04825, AN232_12975.
  2-Carboxy-2,5-dihydro-5-oxofuran-2-acetate <=> 2-Oxo-2,3-dihydrofuran-5-acetate. 2-Carboxy-2,5-dihydro-5-oxofuran-2-acetate <=> 2-Oxo-2,3-dihydrofuran-5-acetate + CO2 (R03470, EC 4.1.1.44). Catalysed by 4-carboxymuconolactone decarboxylase: AN232_03230, AN232_17260.
  Geraniol <=> Geranial. Geraniol + NADP+ <=> Geranial + NADPH + H+ (R03581, EC 1.1.1.183). Catalysed by alcohol/geraniol dehydrogenase (NADP+): AN232_00920.
  7-Methyl-3-oxo-6-octenoyl-CoA <=> 5-Methylhex-4-enoyl-CoA + Acetyl-CoA. 7-Methyl-3-oxo-6-octenoyl-CoA + CoA <=> 5-Methylhex-4-enoyl-CoA + Acetyl-CoA (R08091, EC 2.3.1.16). Catalysed by acetyl-CoA acyltransferase: fadA, fadI.
  (2E)-5-Methylhexa-2,4-dienoyl-CoA <=> 3-Hydroxy-5-methylhex-4-enoyl-CoA. (2E)-5-Methylhexa-2,4-dienoyl-CoA + H2O <=> 3-Hydroxy-5-methylhex-4-enoyl-CoA (R08093, EC 4.2.1.17). Catalysed by 3-hydroxyacyl-CoA dehydrogenase / enoyl-CoA hydratase / 3-hydroxybutyryl-CoA epimerase: fadJ; 3-hydroxyacyl-CoA dehydrogenase / enoyl-CoA hydratase / 3-hydroxybutyryl-CoA epimerase / enoyl-CoA isomerase: fadB.
  3-Hydroxy-5-methylhex-4-enoyl-CoA <=> 5-Methyl-3-oxo-4-hexenoyl-CoA. 3-Hydroxy-5-methylhex-4-enoyl-CoA + NAD+ <=> 5-Methyl-3-oxo-4-hexenoyl-CoA + NADH + H+ (R08094, EC 1.1.1.35). Catalysed by 3-hydroxyacyl-CoA dehydrogenase / enoyl-CoA hydratase / 3-hydroxybutyryl-CoA epimerase: fadJ; 3-hydroxyacyl-CoA dehydrogenase / enoyl-CoA hydratase / 3-hydroxybutyryl-CoA epimerase / enoyl-CoA isomerase: fadB.
  5-Methyl-3-oxo-4-hexenoyl-CoA <=> 3-Methylcrotonyl-CoA. 5-Methyl-3-oxo-4-hexenoyl-CoA + CoA <=> 3-Methylcrotonyl-CoA + Acetyl-CoA (R08095, EC 2.3.1.16). Catalysed by acetyl-CoA acyltransferase: fadA, fadI.
  O-Phospho-L-serine <=> 3-Phosphonooxypyruvate. O-Phospho-L-serine + 2-Oxoglutarate <=> 3-Phosphonooxypyruvate + L-Glutamate (R04173, EC 2.6.1.52). Catalysed by phosphoserine aminotransferase: AN232_21865.
  2,3,4,5-Tetrahydrodipicolinate <=> (2S,4S)-4-Hydroxy-2,3,4,5-tetrahydrodipicolinate. 2,3,4,5-Tetrahydrodipicolinate + NAD+ + H2O <=> (2S,4S)-4-Hydroxy-2,3,4,5-tetrahydrodipicolinate + NADH + H+ (R04198, EC 1.17.1.8). Catalysed by 4-hydroxy-tetrahydrodipicolinate reductase: AN232_00035.
  2,3,4,5-Tetrahydrodipicolinate <=> (2S,4S)-4-Hydroxy-2,3,4,5-tetrahydrodipicolinate. 2,3,4,5-Tetrahydrodipicolinate + NADP+ + H2O <=> (2S,4S)-4-Hydroxy-2,3,4,5-tetrahydrodipicolinate + NADPH + H+ (R04199, EC 1.17.1.8). Catalysed by 4-hydroxy-tetrahydrodipicolinate reductase: AN232_00035.
  Protoanemonin <=> cis-Acetylacrylate. Protoanemonin + H2O <=> cis-Acetylacrylate (R05510, EC 3.1.1.45). Catalysed by carboxymethylenebutenolidase: AN232_03880.
  2,3,4,5-Tetrahydrodipicolinate <=> N-Succinyl-2-L-amino-6-oxoheptanedioate. Succinyl-CoA + 2,3,4,5-Tetrahydrodipicolinate + H2O <=> CoA + N-Succinyl-2-L-amino-6-oxoheptanedioate (R04365, EC 2.3.1.117). Catalysed by 2,3,4,5-tetrahydropyridine-2,6-dicarboxylate N-succinyltransferase: dapD (AN232_25640).
  N-Succinyl-LL-2,6-diaminoheptanedioate <=> N-Succinyl-2-L-amino-6-oxoheptanedioate. N-Succinyl-LL-2,6-diaminoheptanedioate + 2-Oxoglutarate <=> N-Succinyl-2-L-amino-6-oxoheptanedioate + L-Glutamate (R04475, EC 2.6.1.17). Catalysed by acetylornithine/N-succinyldiaminopimelate aminotransferase: AN232_06345.
  cis-4-Carboxymethylenebut-2-en-4-olide <=> 2-Maleylacetate. cis-4-Carboxymethylenebut-2-en-4-olide + H2O <=> 2-Maleylacetate (R03893, EC 3.1.1.45). Catalysed by carboxymethylenebutenolidase: AN232_03880.
  trans-3-Chloro-2-propene-1-ol <=> trans-3-Chloroallyl aldehyde. trans-3-Chloro-2-propene-1-ol + NAD+ <=> trans-3-Chloroallyl aldehyde + NADH + H+ (R05233, EC 1.1.1.1). Catalysed by S-(hydroxymethyl)glutathione dehydrogenase / alcohol dehydrogenase: AN232_17470; acetaldehyde dehydrogenase / alcohol dehydrogenase: AN232_16785; alcohol dehydrogenase: fucO, AN232_05250.
  cis-3-Chloro-2-propene-1-ol <=> cis-3-Chloroallyl aldehyde. cis-3-Chloro-2-propene-1-ol + NAD+ <=> cis-3-Chloroallyl aldehyde + NADH + H+ (R05234, EC 1.1.1.1). Catalysed by S-(hydroxymethyl)glutathione dehydrogenase / alcohol dehydrogenase: AN232_17470; acetaldehyde dehydrogenase / alcohol dehydrogenase: AN232_16785; alcohol dehydrogenase: fucO, AN232_05250.
  Benzoylacetyl-CoA <=> Benzoyl-CoA. Benzoylacetyl-CoA + CoA <=> Benzoyl-CoA + Acetyl-CoA (R05506, EC 2.3.1.16). Catalysed by acetyl-CoA acyltransferase: fadA, fadI.
  3-(2,3-Dihydroxyphenyl)propanoate <=> 2-Hydroxy-6-oxonona-2,4-diene-1,9-dioate. 3-(2,3-Dihydroxyphenyl)propanoate + Oxygen <=> 2-Hydroxy-6-oxonona-2,4-diene-1,9-dioate (R04376, EC 1.13.11.16). Catalysed by 2,3-dihydroxyphenylpropionate 1,2-dioxygenase: AN232_24625.
  Phenylpropanoate <=> cis-3-(Carboxy-ethyl)-3,5-cyclo-hexadiene-1,2-diol. Phenylpropanoate + Oxygen + NADH + H+ <=> cis-3-(Carboxy-ethyl)-3,5-cyclo-hexadiene-1,2-diol + NAD+ (R06782, EC 1.14.12.19). Catalysed by 3-phenylpropionate/trans-cinnamate dioxygenase ferredoxin reductase component: AN232_10835; 3-phenylpropionate/trans-cinnamate dioxygenase subunit alpha: AN232_10855; 3-phenylpropionate/trans-cinnamate dioxygenase subunit beta: AN232_10850.
  cis-3-(Carboxy-ethyl)-3,5-cyclo-hexadiene-1,2-diol <=> 3-(2,3-Dihydroxyphenyl)propanoate. cis-3-(Carboxy-ethyl)-3,5-cyclo-hexadiene-1,2-diol + NAD+ <=> 3-(2,3-Dihydroxyphenyl)propanoate + NADH + H+ (R06784, EC 1.3.1.87). Catalysed by 2,3-dihydroxy-2,3-dihydrophenylpropionate dehydrogenase: AN232_10840.
  cis-2-Chloro-4-carboxymethylenebut-2-en-1,4-olide <=> 2-Chloromaleylacetate. cis-2-Chloro-4-carboxymethylenebut-2-en-1,4-olide + H2O <=> 2-Chloromaleylacetate (R05511, EC 3.1.1.45). Catalysed by carboxymethylenebutenolidase: AN232_03880.
  trans-4-Carboxymethylenebut-2-en-4-olide <=> 2-Maleylacetate. trans-4-Carboxymethylenebut-2-en-4-olide + H2O <=> 2-Maleylacetate (R06838, EC 3.1.1.45). Catalysed by carboxymethylenebutenolidase: AN232_03880.
  D-Mannonate <=> 2-Dehydro-3-deoxy-D-gluconate. D-Mannonate <=> 2-Dehydro-3-deoxy-D-gluconate + H2O (R05606, EC 4.2.1.8). Catalysed by mannonate dehydratase: uxuA (AN232_00655), uxuA (AN232_05750), uxuA (AN232_12920); mannonate dehydratase: AN232_18235.
  2,5-Dichloro-carboxymethylenebut-2-en-4-olide <=> 2,5-Dichloro-4-oxohex-2-enedioate. 2,5-Dichloro-carboxymethylenebut-2-en-4-olide + H2O <=> 2,5-Dichloro-4-oxohex-2-enedioate (R06835, EC 3.1.1.45). Catalysed by carboxymethylenebutenolidase: AN232_03880.
  1-Hydroxymethylnaphthalene <=> 1-Naphthaldehyde. 1-Hydroxymethylnaphthalene + NAD+ <=> 1-Naphthaldehyde + NADH + H+ (R06917, EC 1.1.1.1). Catalysed by S-(hydroxymethyl)glutathione dehydrogenase / alcohol dehydrogenase: AN232_17470; acetaldehyde dehydrogenase / alcohol dehydrogenase: AN232_16785; alcohol dehydrogenase: fucO, AN232_05250.
  (2-Naphthyl)methanol <=> 2-Naphthaldehyde. (2-Naphthyl)methanol + NAD+ <=> 2-Naphthaldehyde + NADH + H+ (R06927, EC 1.1.1.1). Catalysed by S-(hydroxymethyl)glutathione dehydrogenase / alcohol dehydrogenase: AN232_17470; acetaldehyde dehydrogenase / alcohol dehydrogenase: AN232_16785; alcohol dehydrogenase: fucO, AN232_05250.
  3-Hydroxy-5-oxohexanoate <=> 3-Hydroxy-5-oxohexanoyl-CoA. 3-Hydroxy-5-oxohexanoate + Acetyl-CoA <=> 3-Hydroxy-5-oxohexanoyl-CoA + Acetate (R07832, EC 2.8.3.8). Catalysed by acetate CoA/acetoacetate CoA-transferase alpha subunit: AN232_12630; acetate CoA/acetoacetate CoA-transferase beta subunit: AN232_12625; acetate CoA-transferase: AN232_19095.
  Trinitrotoluene <=> 4-Hydroxylamino-2,6-dinitrotoluene. Trinitrotoluene + 2 NADPH + 2 H+ <=> 4-Hydroxylamino-2,6-dinitrotoluene + 2 NADP+ + H2O (R08014, EC 1.-.-.-). Catalysed by nitroreductase / dihydropteridine reductase: AN232_23455.
  2,4-Diamino-6-nitrotoluene <=> 2,4-Diamino-6-hydroxylaminotoluene (R08034, EC 1.12.99.6). Catalysed by hydrogenase large subunit: AN232_08305, AN232_24840; hydrogenase small subunit: AN232_08290, AN232_24835.
  Trinitrotoluene <=> 4-Hydroxylamino-2,6-dinitrotoluene. Trinitrotoluene + 2 NADH + 2 H+ <=> 4-Hydroxylamino-2,6-dinitrotoluene + 2 NAD+ + H2O (R08017, EC 1.-.-.-). Catalysed by nitroreductase / dihydropteridine reductase: AN232_23455.
  Trinitrotoluene <=> 2-Hydroxylamino-4,6-dinitrotoluene. Trinitrotoluene + 2 NADH + 2 H+ <=> 2-Hydroxylamino-4,6-dinitrotoluene + 2 NAD+ + H2O (R08042, EC 1.-.-.-). Catalysed by nitroreductase / dihydropteridine reductase: AN232_23455.
  Nerol <=> cis-Citral. Nerol + NADP+ <=> cis-Citral + NADPH + H+ (R08083, EC 1.1.1.183). Catalysed by alcohol/geraniol dehydrogenase (NADP+): AN232_00920.
  5-Fluoromuconolactone <=> 2-Maleylacetate. 5-Fluoromuconolactone + H2O <=> 2-Maleylacetate + Hydrofluoric acid (R08120, EC 3.1.1.45). Catalysed by carboxymethylenebutenolidase: AN232_03880.
  4-Fluoromuconolactone <=> 2-Maleylacetate. 4-Fluoromuconolactone + H2O <=> 2-Maleylacetate + Hydrofluoric acid (R08121, EC 3.1.1.45). Catalysed by carboxymethylenebutenolidase: AN232_03880.
  2,3,5-Trichlorodienelactone <=> 2,3,5-Trichloromaleylacetate. 2,3,5-Trichlorodienelactone + H2O <=> 2,3,5-Trichloromaleylacetate (R09136, EC 3.1.1.45). Catalysed by carboxymethylenebutenolidase: AN232_03880.
  3-Chloro-2-methyldienelactone <=> 3-Chloro-2-methylmaleylacetate. 3-Chloro-2-methyldienelactone + H2O <=> 3-Chloro-2-methylmaleylacetate (R09220, EC 3.1.1.45). Catalysed by carboxymethylenebutenolidase: AN232_03880.
  2-Chloro-5-methyl-cis-dienelactone <=> 2-Chloro-5-methylmaleylacetate. 2-Chloro-5-methyl-cis-dienelactone + H2O <=> 2-Chloro-5-methylmaleylacetate (R09222, EC 3.1.1.45). Catalysed by carboxymethylenebutenolidase: AN232_03880.
  Gallate <=> 1,2,3-Trihydroxybenzene. Gallate <=> 1,2,3-Trihydroxybenzene + CO2 (R03247, EC 4.1.1.59). Catalysed by gallate decarboxylase subunit C: AN232_08925.
  Ethanol <=> Acetaldehyde. Ethanol + Ubiquinone <=> Acetaldehyde + Ubiquinol (R09479, EC 1.1.5.5). Catalysed by alcohol dehydrogenase (quinone), cytochrome c subunit: AN232_18835.
  1D-chiro-Inositol <=> 1-Keto-D-chiro-inositol. 1D-chiro-Inositol + NAD+ <=> 1-Keto-D-chiro-inositol + NADH + H+ (R09951, EC 1.1.1.369). Catalysed by myo-inositol 2-dehydrogenase / D-chiro-inositol 1-dehydrogenase: iolG, AN232_01320.
  1-Keto-D-chiro-inositol <=> 2,4,6/3,5-Pentahydroxycyclohexanone (R09952, EC 5.3.99.11). Catalysed by 2-keto-myo-inositol isomerase: AN232_01280, AN232_01310.
  Methanesulfonic acid <=> Sulfite. Methanesulfonic acid + Reduced FMN + Oxygen <=> FMN + Sulfite + H2O + Formaldehyde (R10206, EC 1.14.14.34, 1.14.14.5). Catalysed by FMN reductase: AN232_21715; alkanesulfonate monooxygenase: ssuD (AN232_21725).
  2-Amino-2-deoxy-D-gluconate <=> D-Glucosaminate-6-phosphate. 2-Amino-2-deoxy-D-gluconate + Protein N(pi)-phospho-L-histidine <=> D-Glucosaminate-6-phosphate + Protein histidine (R10407, EC 2.7.1.203). Catalysed by D-glucosaminate PTS system EIIA component: AN232_04660; D-glucosaminate PTS system EIIB component: AN232_04665; D-glucosaminate PTS system EIIC component: AN232_04670.
  D-Glucosaminate-6-phosphate <=> 2-Dehydro-3-deoxy-6-phospho-D-gluconate. D-Glucosaminate-6-phosphate <=> 2-Dehydro-3-deoxy-6-phospho-D-gluconate + Ammonia (R10408, EC 4.3.1.29). Catalysed by D-glucosaminate-6-phosphate ammonia-lyase: dgaE (AN232_04680).
  3,24-Dioxocholest-4-en-26-oyl-CoA <=> 3-Oxochol-4-en-24-oyl-CoA. 3,24-Dioxocholest-4-en-26-oyl-CoA + CoA <=> 3-Oxochol-4-en-24-oyl-CoA + Propanoyl-CoA (R13467, EC 2.3.1.16). Catalysed by acetyl-CoA acyltransferase: fadA, fadI.
  3,22-Dioxochol-4-en-24-oyl-CoA <=> 3-Oxopregnene-20-carboxyl-CoA. 3,22-Dioxochol-4-en-24-oyl-CoA + CoA <=> 3-Oxopregnene-20-carboxyl-CoA + Acetyl-CoA (R13471, EC 2.3.1.16). Catalysed by acetyl-CoA acyltransferase: fadA, fadI.
  3-[(3aS,4S,5R,7aS)-5-Hydroxy-7a-methyl-1-oxooctahydro-1H-inden-4-yl]-3-oxopropanoyl-CoA <=> (3aS,4S,5R,7aS)-5-Hydroxy-7a-methyl-1-oxooctahydro-1H-indene-4-carboxyl-CoA + Acetyl-CoA. 3-[(3aS,4S,5R,7aS)-5-Hydroxy-7a-methyl-1-oxooctahydro-1H-inden-4-yl]-3-oxopropanoyl-CoA + CoA <=> (3aS,4S,5R,7aS)-5-Hydroxy-7a-methyl-1-oxooctahydro-1H-indene-4-carboxyl-CoA + Acetyl-CoA (R13479, EC 2.3.1.16). Catalysed by acetyl-CoA acyltransferase: fadA, fadI.
  9-Carboxy-6-methyl-3,7-dioxononanoyl-CoA <=> 7-Carboxy-4-methyl-5-oxoheptanoyl-CoA. 9-Carboxy-6-methyl-3,7-dioxononanoyl-CoA + CoA <=> 7-Carboxy-4-methyl-5-oxoheptanoyl-CoA + Acetyl-CoA (R13483, EC 2.3.1.16). Catalysed by acetyl-CoA acyltransferase: fadA, fadI.

[Other genes on the map]
  AN232_09165: 5-dehydro-4-deoxy-D-glucuronate isomerase [K01815; EC 5.3.1.17]
  AN232_09380: L-fucose mutarotase [K02431; EC 5.1.3.29]
  AN232_12930: pentaheme c-type cytochrome TorC [K03532]
  AN232_20525: cytochrome C [K03532]
  AN232_12940: molecular chaperone TorD [K03533]
  fdx (AN232_10975): ferredoxin, 2Fe-2S [K04755]
  AN232_09180: cupin domain-containing protein [K26933; EC 4.2.99.25]

[Modules complete in this genome]
  Pentose phosphate pathway (Pentose phosphate cycle) (M00004)
  Pentose phosphate pathway, oxidative phase, glucose-6P => ribulose-5P (M00006)
  Pentose phosphate pathway, non-oxidative phase, fructose-6P => ribose-5P (M00007)
  Entner-Doudoroff pathway, glucose-6P => glyceraldehyde-3P + pyruvate (M00008)
  Assimilatory sulfate reduction, sulfate => H2S (M00176)
  Trans-cinnamate degradation, trans-cinnamate => acetyl-CoA (M00545)
  Ascorbate degradation, ascorbate => D-xylulose-5P (M00550)
  Dissimilatory nitrate reduction, nitrate => ammonia (M00530)
  Galacturonate degradation, bacteria, galacturonate => pyruvate + glyceraldehyde-3P (M00631)
  Phosphate acetyltransferase-acetate kinase pathway, acetyl-CoA => acetate (M00579)
  CAM (Crassulacean acid metabolism), dark (M00168)
  Lysine degradation, bacteria, L-lysine => succinate (M00956)
  Methylcitrate cycle (M00982)
